A KEGG organism pathway
Organism: Arthrobacter sp. Hiyo4 (Prokaryotes > Bacteria > Actinomycetota > Arthrobacter)
Genes are placed on KEGG's reference pathway by orthology. The organism may not use every step.

Reactions:
4-Methylcatechol => 2-Hydroxy-5-methyl-cis,cis-muconic semialdehyde. 4-Methylcatechol + Oxygen <=> 2-Hydroxy-5-methyl-cis,cis-muconic semialdehyde (R05295, EC 1.13.11.2). Catalysed by catechol 2,3-dioxygenase: AHiyo4_29190.
2,3-Dihydroxytoluene => 2-Hydroxy-6-keto-2,4-heptadienoate. 2,3-Dihydroxytoluene + Oxygen <=> 2-Hydroxy-6-keto-2,4-heptadienoate (R04089, EC 1.13.11.2). Catalysed by catechol 2,3-dioxygenase: AHiyo4_29190.

The pathway described above: Xylene degradation - Arthrobacter sp. Hiyo4
KEGG pathway arty00622
Class: Metabolism > Xenobiotics biodegradation and metabolism
